One subsystem of SRR9220299.asm1 (Gibbons-Lab/2021_microbiome_course_data), a genome-scale metabolic model of an organism or community that the file does not name: 10 reactions and 1 gene.
The model file names no subsystems; reactions are grouped by the subsystem or pathway that their identifiers have in BiGG, VMH, KEGG or MetaCyc, so a group may be only a fragment of its pathway.

1. TNT nitroreductase 4 Hydroxylamino 2 6 dinitrotoluene
   H+ + 2 NADPH + 2 4 6 Trinitrotoluene => 4 Hydroxylamino 2 6 dinitrotoluene + H2O + 2 NADP+  (cytosol)
   Genes: k141_252_47

2. 2 4 6 dinitrotoluene meisenheimer dihydrideTNT derived hydroxylamines condensation
   4 Hydroxylamino 2 6 dinitrotoluene + 2 4 6 trinitrotoluene Meisenheimer dihydride complex => N N bis 3 5 dinitrotolyl amine + H2O + Nitrite  (cytosol)
   Genes: none (spontaneous)

3. N N bis 3 5 dinitrotolyl  amine extrusion pump
   N N bis 3 5 dinitrotolyl amine [cytosol] + H+ [periplasm] => N N bis 3 5 dinitrotolyl amine [extracellular space] + H+ [cytosol]

4. TNT nitroreductase 4 Hydroxylamino 2 6 dinitrotoluene
   H+ + 2 NADH + 2 4 6 Trinitrotoluene => 4 Hydroxylamino 2 6 dinitrotoluene + H2O + 2 NAD+  (cytosol)
   Genes: k141_252_47

5. TNT nitroreductase 2 Hydroxylamino 4 6 dinitrotoluene
   H+ + 2 NADPH + 2 4 6 Trinitrotoluene => 2 Hydroxylamino 4 6 dinitrotoluene + H2O + 2 NADP+  (cytosol)
   Genes: k141_252_47

6. 2 4 6 dinitrotoluene meisenheimer dihydrideTNT derived hydroxylamines condensation
   2 Hydroxylamino 4 6 dinitrotoluene + 2 4 6 trinitrotoluene Meisenheimer dihydride complex => N 2 methyl 3 5 dinitrophenyl 4 methyl 3 5 dinitroaniline + H2O + Nitrite  (cytosol)
   Genes: none (spontaneous)

7. N  2 methyl 3 5 dinitrophenyl  4 methyl 3 5 dinitroaniline extrusion pump
   N 2 methyl 3 5 dinitrophenyl 4 methyl 3 5 dinitroaniline [cytosol] + H+ [periplasm] => N 2 methyl 3 5 dinitrophenyl 4 methyl 3 5 dinitroaniline [extracellular space] + H+ [cytosol]

8. TNT nitroreductase 2 Hydroxylamino 4 6 dinitrotoluene
   H+ + 2 NADH + 2 4 6 Trinitrotoluene => 2 Hydroxylamino 4 6 dinitrotoluene + H2O + 2 NAD+  (cytosol)
   Genes: k141_252_47

9. TNT nitroreductase Meisenheimer monohydride complex forming
   H+ + NADPH + 2 2 4 6 Trinitrotoluene => NADP+ + 2 2 4 6 Trinitrotoluene Meisenheimer monohydride complex  (cytosol)

10. TNT nitroreductase Meisenheimer dihydride complex forming
   H+ + NADPH + 2 2 4 6 Trinitrotoluene Meisenheimer monohydride complex => NADP+ + 2 2 4 6 trinitrotoluene Meisenheimer dihydride complex  (cytosol)

Subsystem: Xenobiotic tolerance